Nucleotide metabolism - Endosymbiont of Sipalinus gigas
KEGG pathway eof01232
Organism: Endosymbiont of Sipalinus gigas (Prokaryotes > Bacteria > other Gammaproteobacteria > Nardonella)
Derived from the reference map by orthology, which does not show that the pathway is active here.
Only part of this genome's gene assignments is listed here.
Class: Pathway map

## Reactions
- AMP <=> ADP. ATP + AMP <=> 2 ADP (R00127, EC 2.7.4.3). Catalysed by adenylate kinase: adk (NARSGI1_01730).
- dAMP <=> dADP. ATP + dAMP <=> ADP + dADP (R01547, EC 2.7.4.3). Catalysed by adenylate kinase: adk.
